Xenobiotics metabolism in Streptococcus mutans UA159
Subsystem of AGORA2 Streptococcus mutans UA159, a genome-scale metabolic model of Streptococcus mutans UA159, version 2.01. It holds 25 reactions and 15 genes.

1. alcophosphamide:NAD+ oxidoreductase (APOR)
   Aldophosphamide + proton + Nicotinamide adenine dinucleotide - reduced ⇌ Alcophosphamide + Nicotinamide adenine dinucleotide  (cytosol)
   Genes: NP_720594.1 or SMU_148 or SMU_1867c or NP_722179.1

2. 2-carboxybenzaldehyde dehydrogenase (CBZALDDH)
   Water + Nicotinamide adenine dinucleotide + o-Formylbenzoic acid ⇌ 2 proton + Nicotinamide adenine dinucleotide - reduced + Phthalate  (cytosol)
   Genes: SMU_989 or NP_721384.1

3. cis-3-Chloro-2-propene-1-ol:NAD+ oxidoreductase (CLPOR)
   cis-3-Chloro-2-propene-1-ol + Nicotinamide adenine dinucleotide ⇌ cis-3-Chloroallyl aldehyde + proton + Nicotinamide adenine dinucleotide - reduced  (cytosol)
   Genes: SMU_1867c or NP_722179.1 or SMU_148 or NP_720594.1

4. Cyromazine hydrolase (CMZNH)
   Cyclopropylmelamine + Water + proton ⇌ N-Cyclopropylammeline + Ammonium  (cytosol)
   Genes: SMU_1849

5. N-Cyclopropylammeline Hydrolase (CPAMLNH)
   N-Cyclopropylammeline + Water + proton ⇌ N-Cyclopropylammelide + Ammonium  (cytosol)
   Genes: SMU_1849

6. N-Cyclopropylammelide Hydrolase (CPALDH)
   N-Cyclopropylammelide + Water + proton ⇌ Cyanuric acid + Cyclopropylamine  (cytosol)
   Genes: SMU_1849

7. Dichloromethane chloride-lyase (chloride-hydrolysing) (DCMTHCL)
   Dichloromethane + Water ⇌ 2 Hydrochloric Acid + formaldehyde  (cytosol)
   Genes: SMU_1048

8. formaldehyde:NAD+ oxidoreductase (mycothiol-formylating) (FALDOR)
   formaldehyde + Mycothiol + Nicotinamide adenine dinucleotide ⇌ proton + Nicotinamide adenine dinucleotide - reduced + S-Formylmycothiol  (cytosol)
   Genes: NP_721384.1 or SMU_989

9. 5-deoxy-5-fluorocytidine aminohydrolase (DOFCAH)
   5-Deoxy-5-fluorocytidine + Water + proton ⇌ 5-Deoxy-5-fluorouridine + Ammonium  (cytosol)
   Genes: SMU_572

10. N-Formimino-L-aspartate hydroxylase (FASPH)
   N-Formimino-L-aspartate ⇌ Water + Imidazolone acetate  (cytosol)
   Genes: SMU_1218

11. 5-fluorouridine monophosphate:diphosphate phospho-alpha-D-ribosyl-transferase (FUMNPRT)
   5-Fluorouracil + proton + 5-Phospho-alpha-D-ribose 1-diphosphate ⇌ 5-Fluorouridine monophosphate + Diphosphate  (cytosol)
   Genes: NP_720515.1 or SMU_32

12. 2-Hydroxy-cyclohexan-1-one amidohydrolase (HCHAH)
   epsilon-Caprolactam + Water ⇌ 6-Aminohexanoate  (cytosol)
   Genes: SMU_1218

13. Trichloroethanol:NAD+ Oxidoreductase (HMR_7038), EC 1.1.1.1
   Chloral Hydrate + proton + Nicotinamide adenine dinucleotide - reduced → Trichloroethanol + Water + Nicotinamide adenine dinucleotide  (cytosol)
   Genes: NP_720594.1 or SMU_148 or SMU_1867c or NP_722179.1
   KEGG R07105

14. 4-Hydroxymethylsalicylaldehyde: NAD+ Oxidoreductase (HMSALDOR)
   2-Hydroxy-4-hydroxymethyl-benzaldehyde + Water + Nicotinamide adenine dinucleotide ⇌ 4-Hydroxymethylsalicylate + 2 proton + Nicotinamide adenine dinucleotide - reduced  (cytosol)
   Genes: NP_721384.1 or SMU_989

15. 1-Hydroxy-2-naphthaldehyde: NAD+ Oxidoreductase (HNALDOR)
   1-Hydroxy-2-naphthaldehyde + Water + Nicotinamide adenine dinucleotide ⇌ 1-Hydroxy-2-naphthoate + 2 proton + Nicotinamide adenine dinucleotide - reduced  (cytosol)
   Genes: NP_721384.1 or SMU_989

16. 2-hydroxy-6-oxocyclohexane-1-carbonyl-CoA hydrolase (decyclizing) (HOCHCCOAH)
   6-Oxo-2-hydroxycyclohexane-1-carboxyl-CoA + Water ⇌ 3-Hydroxypimelyl-CoA + proton  (cytosol)
   Genes: SMU_118c

17. 4-hydroxy-5-phenyltetrahydro-1,3-oxazin-2-one:NAD+ oxidoreductase (HPTHOOR)
   4-Hydroxy-5-phenyltetrahydro-1,3-oxazin-2-one + Nicotinamide adenine dinucleotide ⇌ 5-Phenyl-1,3-oxazinane-2,4-dione + proton + Nicotinamide adenine dinucleotide - reduced  (cytosol)
   Genes: NP_720594.1 or SMU_148 or SMU_1867c or NP_722179.1

18. 3-Isopropylbut-3-enoyl-CoA thioesterase (IPBET)
   3-Isopropylbut-3-enoyl-CoA + Water ⇌ 3-Isopropylbut-3-enoic acid + Coenzyme A + 2 proton  (cytosol)
   Genes: SMU_118c

19. 2-Ketocyclohexane-1-carboxyl-CoA Hydrolase (KCHCCOAH)
   2-Oxocyclohexane-1-carbonyl-CoA + Water ⇌ 2 proton + Pimeloyl-CoA  (cytosol)
   Genes: SMU_118c

20. 3-Methylsalicylaldehyde: NAD+ Oxidoreductase (MSALDOR)
   Water + 2-Hydroxy-3-methylbenzaldehyde + Nicotinamide adenine dinucleotide ⇌ 3-Methylsalicylate + 2 proton + Nicotinamide adenine dinucleotide - reduced  (cytosol)
   Genes: NP_721384.1 or SMU_989

21. 1-Naphthaldehyde: NAD+ Oxidoreductase (NPTHALDOR)
   1-Naphthaldehyde + Water + Nicotinamide adenine dinucleotide ⇌ alpha-Naphthoic acid + 2 proton + Nicotinamide adenine dinucleotide - reduced  (cytosol)
   Genes: NP_721384.1 or SMU_989

22. 2-Naphthaldehyde: NAD+ Oxidoreductase (NPTHLTOR)
   2-Naphthaldehyde + Water + Nicotinamide adenine dinucleotide ⇌ beta-Naphthoic acid + 2 proton + Nicotinamide adenine dinucleotide - reduced  (cytosol)
   Genes: NP_721384.1 or SMU_989

23. 2-phenyl-1,3-propanediol monocarbamate:NAD+ oxidoreductase (PPDMCOR)
   2-Phenyl-1,3-propanediol monocarbamate + Nicotinamide adenine dinucleotide ⇌ 3-Carbamoyl-2-phenylpropionaldehyde + proton + Nicotinamide adenine dinucleotide - reduced  (cytosol)
   Genes: NP_722179.1 or SMU_1867c or NP_720594.1 or SMU_148

24. trans-3-Chloro-2-propene-1-ol:NAD+ oxidoreductase (TCLPOR)
   Nicotinamide adenine dinucleotide + trans-3-Chloro-2-propene-1-ol ⇌ proton + Nicotinamide adenine dinucleotide - reduced + trans-3-Chloroallyl aldehyde  (cytosol)
   Genes: SMU_148 or NP_720594.1 or NP_722179.1 or SMU_1867c

25. ATP:viomycin O-phosphotransferase (VMCNPT)
   ATP + Viomycin ⇌ ADP + proton + O-Phosphoviomycin  (cytosol)
   Genes: NP_721953.1 or SMU_1618